Benzoate degradation in an organism or community that the file does not name
Subsystem of HOT1A3_BlastKOALA_KEGG_gapfill_model_SEED_model (wosnat/HOT1A3-model), a genome-scale metabolic model of an organism or community that the file does not name. It holds 5 reactions and 7 genes.
The model file names no subsystems; reactions are grouped by the subsystem or pathway that their identifiers have in BiGG, VMH, KEGG or MetaCyc, so a group may be only a fragment of its pathway.

1. Glutaconyl-1-CoA carboxy-lyase, EC 4.1.1.70, 7.2.4.e
   Glutaconyl-1-CoA => CO2 + Crotonyl-CoA  (cytosol_0)
   Genes: ACZ81_RS05430

2. 4 hydroxy 4 methyl 2 oxoglutarate pyruvate lyase pyruvate forming, EC 4.1.3.17
   Parapyruvate <=> 2 Pyruvate  (cytosol_0)
   Genes: ACZ81_RS18075

3. 4 carboxy 4 hydroxy 2 oxoadipate oxaloacetate lyase pyruvate forming, EC 4.1.3.17
   4-Carboxy-4-hydroxy-2-oxoadipate <=> Pyruvate + Oxaloacetate  (cytosol_0)
   Genes: ACZ81_RS18075

4. 3-hydroxypimeloyl-CoA:NAD+ oxidoreductase, EC 1.1.1.259
   NAD + 3-Hydroxypimelyl-CoA <=> NADH + H+ + 3-Ketopimelyl-CoA  (cytosol_0)
   Genes: ACZ81_RS06160 or ACZ81_RS08650 or ACZ81_RS02650

5. dicarboxylate 3oxoacyl-coa thiolase (c7:0), EC 2.3.1.-
   CoA + 3-Ketopimelyl-CoA <=> Acetyl-CoA + Glutaryl-CoA  (cytosol_0)
   Genes: ACZ81_RS02645 or ACZ81_RS06155